AGORA2 Enterococcus faecalis B878: Butanoate metabolism
Organism: Enterococcus faecalis B878
3 reactions and 2 genes.

reaction | equation | compartment | EC | gene rule | PMID
acetolactate decarboxylase | (S)-2-Acetolactate + H+ => (R)-Acetoin + CO2 | cytosol | 4.1.1.5 | SAY_RS08680 | -
acetoin dehydrogenase complex | (R)-Acetoin + CoA + NAD+ <=> Acetaldehyde + Acetyl-CoA + H+ + NADH | cytosol | 2.3.1.190 | - | -
Butyrate kinase, reversible | ATP + Butyrate <=> ADP + Butanoyl phosphate | cytosol | 2.7.2.7 | SAY_RS10835 | -